Various types of N-glycan biosynthesis in Methanosalsum zhilinae (strain DSM 4017 / NBRC 107636 / OCM 62 / WeN5)
Subsystem of Path2Models BMID000000140750, a genome-scale metabolic model of Methanosalsum zhilinae (strain DSM 4017 / NBRC 107636 / OCM 62 / WeN5). It holds 1 reaction and 1 gene.
The model assigns no subsystems; reactions are grouped by the KEGG pathway of their KEGG reaction, so a group may be only a fragment of its pathway. Arrows are two-way because the pipeline did not curate directions.

1. R05976_c (MNXR36248_i), EC 2.4.99.18
   Dolichyl diphosphate + MNXM9288 ⇌ Protein asparagine + MNXM9308  (intracellular)
   Genes: MZHIL_RS08310